Pathway: Protein export - Sphingomonas sp. J315
KEGG pathway spjn03060
Organism: Sphingomonas sp. J315 (Prokaryotes > Bacteria > Alphaproteobacteria > Sphingomonas)
The steps and any description are KEGG's general ones. This genome's genes are matched to them by orthology.
Only part of this genome's gene assignments is listed here.
Class: Genetic Information Processing > Folding, sorting and degradation

Genes:
ffs (LRS08_01625): signal recognition particle 4.5S RNA [K01983]
secG (LRS08_00290): preprotein translocase subunit SecG [K03075]
